Terpenoid backbone biosynthesis in Clostridioides difficile BI1
Subsystem of Clostridium_difficile_BI1_SEED_model (emmamglass/reconstructor), a genome-scale metabolic model of Clostridioides difficile BI1. It holds 14 reactions and 10 genes.
The model file names no subsystems; reactions are grouped by the subsystem or pathway that their identifiers have in BiGG, VMH, KEGG or MetaCyc, so a group may be only a fragment of its pathway.

- NADPH + H+ + 1-Hydroxy-2-methyl-2-butenyl 4-diphosphate → H2O + NADP + DMAPP in the cytosol_0. dimethyallyl diphosphate:NADP+ oxidoreductase (EC 1.17.1.2), encoded by fig|699034.5.peg.1857.
- Isopentenyldiphosphate + DMAPP ⇌ PPi + H+ + Geranyldiphosphate in the cytosol_0. Dimethylallyl-diphosphate:isopentenyl-diphosphate (EC 2.5.1.1), encoded by unknown genes and fig|699034.5.peg.1122.
- Isopentenyldiphosphate + Geranyldiphosphate ⇌ PPi + H+ + Farnesyldiphosphate in the cytosol_0. Geranyl-diphosphate:isopentenyl-diphosphate geranyltrans-transferase (EC 2.5.1.10), encoded by unknown genes and fig|699034.5.peg.1122) or fig|699034.5.peg.1122.
- Isopentenyldiphosphate + Farnesyldiphosphate → PPi + H+ + Geranylgeranyl diphosphate in the cytosol_0. trans trans Farnesyl diphosphate isopentenyl diphosphate farnesyltranstransferase (EC 2.5.1.29), encoded by fig|699034.5.peg.3301.
- 8 Isopentenyldiphosphate + Farnesyldiphosphate ⇌ 8 PPi + 8 H+ + Bactoprenyl diphosphate in the cytosol_0. Undecaprenyl diphosphate synthase (EC 2.5.1.31), encoded by fig|699034.5.peg.2137 or fig|699034.5.peg.2770.
- DMAPP → Isopentenyldiphosphate in the cytosol_0. Isopentenyl-diphosphate delta3-delta2-isomerase (EC 5.3.3.2), encoded by unknown gene.
- NADP + 2-C-methyl-D-erythritol4-phosphate ⇌ NADPH + H+ + 1-deoxy-D-xylulose5-phosphate in the cytosol_0. 1-Deoxy-D-xylulose-5-phosphate isomeroreductase (EC 1.1.1.267), encoded by fig|699034.5.peg.2132.
- NADH + H+ + 1-Hydroxy-2-methyl-2-butenyl 4-diphosphate → H2O + NAD + DMAPP in the cytosol_0. 1-hydroxy-2-methyl-2-(E)-butenyl 4-diphosphate reductase (dmpp) (EC 1.17.1.2), encoded by fig|699034.5.peg.1857.
- ATP + Mevalonic acid ⇌ ADP + H+ + 5-phosphomevalonate in the cytosol_0. ATP:(R)-mevalonate 5-phosphotransferase (EC 2.7.1.36), encoded by fig|699034.5.peg.1844.
- NADH + H+ + 1-Hydroxy-2-methyl-2-butenyl 4-diphosphate → H2O + NAD + Isopentenyldiphosphate in the cytosol_0. isopentenyl diphosphate NAD plus oxidoreductase (EC 1.17.1.2), encoded by fig|699034.5.peg.1857.
- CTP + 2-C-methyl-D-erythritol4-phosphate ⇌ PPi + 4--cytidine5-diphospho-2-C-methyl-D-erythritol in the cytosol_0. CTP: 2-C-Methyl-D-erythritol 4-phosphate cytidylyltransferase (EC 2.7.7.60), encoded by fig|699034.5.peg.51.
- ATP + 4--cytidine5-diphospho-2-C-methyl-D-erythritol ⇌ ADP + H+ + 2-phospho-4--cytidine5-diphospho-2-C-methyl-D-erythritol in the cytosol_0. ATP 4 Cytidine 5 diphospho 2 C methyl D erythritol 2 phosphotransferase (EC 2.7.1.148), encoded by fig|699034.5.peg.3587.
- 2-phospho-4--cytidine5-diphospho-2-C-methyl-D-erythritol ⇌ CMP + 2-C-methyl-D-erythritol2-4-cyclodiphosphate in the cytosol_0. 2 Phospho 4 cytidine 5 diphospho 2 C methyl D erythritol CMP lyase cyclizing (EC 4.6.1.12), encoded by fig|699034.5.peg.52.
- NADPH + H+ + 1-Hydroxy-2-methyl-2-butenyl 4-diphosphate → H2O + NADP + Isopentenyldiphosphate in the cytosol_0. isopentenyl-diphosphate:NAD(P)+ oxidoreductase (EC 1.17.1.2), encoded by fig|699034.5.peg.1857.

Genes: fig|699034.5.peg.1857, fig|699034.5.peg.3301, fig|699034.5.peg.2132, fig|699034.5.peg.52, fig|699034.5.peg.3587, fig|699034.5.peg.1844, fig|699034.5.peg.51, fig|699034.5.peg.1122, fig|699034.5.peg.2137, fig|699034.5.peg.2770